Xylan Metabolism in an organism or community that the file does not name
Subsystem of NP_bin_29_pep (JianfengLiu1/Biohydrogen_GEMs_iMeta), a genome-scale metabolic model of an organism or community that the file does not name. It holds 5 reactions and 4 genes.
The model file names no subsystems; reactions are grouped by the subsystem or pathway that their identifiers have in BiGG, VMH, KEGG or MetaCyc, so a group may be only a fragment of its pathway.

- H2O + Xylan (4 backbone units, 1 glcur side chain) <=> D-Glucuronate + Xylotetraose in the cytosol. Alpha-glucuronidase, de-branching xylan, encoded by NP_bin_29_GM001599.
- 3 H2O + Xylotetraose <=> 4 D-Xylose in the cytosol. Exo-xylosidase, encoded by NP_bin_29_GM001555 or NP_bin_29_GM001597.
- 2 H2O + Xylotriose <=> 3 D-Xylose in the cytosol. Exo-xylosidase, encoded by NP_bin_29_GM001555 or NP_bin_29_GM001597.
- H2O + Xylobiose <=> 2 D-Xylose in the cytosol. Exo-xylosidase, encoded by NP_bin_29_GM001555 or NP_bin_29_GM001597.
- H2O + Xylan (8 backbone units, 2 glcur side chain) => 2 Xylan (4 backbone units, 1 glcur side chain) in the extracellular space. Xylanase (endo-acting) (extracellular), encoded by NP_bin_29_GM001593.

Genes: NP_bin_29_GM001599, NP_bin_29_GM001555, NP_bin_29_GM001597, NP_bin_29_GM001593